One subsystem of Gut microbiome atlas model msp_0986, a genome-scale metabolic model of Coprococcus catus (metagenomic species pangenome msp_0986): 18 reactions.
The model file names no subsystems; reactions are grouped by the subsystem or pathway that their identifiers have in BiGG, VMH, KEGG or MetaCyc, so a group may be only a fragment of its pathway.

1. UDPglucose 4-epimerase, EC 5.1.3.2
   UDP-glucose ⇌ UDP-galactose  (cytosol)

2. UDP-D-galactopyranose furanomutase, EC 5.4.99.9
   UDP-galactose ⇌ UDP-D-galacto-1,4-furanose  (cytosol)

3. Galactosylglycerol galactohydrolase, EC 3.2.1.22
   H2O + Galactosylglycerol → Glycerol + Galactose  (cytosol)

4. ATP:D-galactose 1-phosphotransferase, EC 2.7.1.6
   ATP + Galactose → ADP + D-Galactose 1-phosphate  (cytosol)

5. 1-alpha-D-Galactosyl-myo-inositol galactohydrolase, EC 3.2.1.22
   H2O + Galactinol → Galactose + L-Inositol  (cytosol)

6. Epimelibiose galactohydrolase, EC 3.2.1.22
   H2O + Epimelibiose → Galactose + D-Mannose  (cytosol)

7. Melibiitol galactohydrolase, EC 3.2.1.22
   H2O + Melibiitol → Galactose + Sorbitol  (cytosol)

8. ATP:D-tagatose-6-phosphate 1-phosphotransferase, EC 2.7.1.11, 2.7.1.144, 2.7.1.145, 2.7.1.56
   ATP + D-Tagatose 6-phosphate → ADP + D-Tagatose 1,6-biphosphate  (cytosol)

9. ITP:D-Tagatose 6-phosphate 1-phosphotransferase, EC 2.7.1.11
   ITP + D-Tagatose 6-phosphate ⇌ IDP + D-Tagatose 1,6-biphosphate  (cytosol)

10. CTP:D-Tagatose 6-phosphate 1-phosphotransferase, EC 2.7.1.11
   CTP + D-Tagatose 6-phosphate → CDP + D-Tagatose 1,6-biphosphate  (cytosol)

11. UTP:D-Tagatose 6-phosphate 1-phosphotransferase, EC 2.7.1.11
   UTP + D-Tagatose 6-phosphate → UDP + D-Tagatose 1,6-biphosphate  (cytosol)

12. a-galactosidase (stachyose), EC 3.2.1.22
   H2O + Stachyose → Galactose + Melitose  (cytosol)

13. Raffinose galactohydrolase, EC 3.2.1.22
   H2O + Melitose → Sucrose + Galactose  (cytosol)

14. alpha-D-Glucoside glucohydrolase, EC 3.2.1.20, 3.2.1.26, 3.2.1.48
   H2O + Sucrose → D-Glucose + D-Fructose  (cytosol)

15. Raffinose fructohydrolase, EC 3.2.1.26
   H2O + Melitose → D-Fructose + Melibiose  (cytosol)

16. alpha-D-Glucoside glucohydrolase, EC 3.2.1.20, 3.2.1.22
   H2O + Melibiose → D-Glucose + Galactose  (cytosol)

17. Stachyose fructohydrolase, EC 3.2.1.26
   H2O + Stachyose → D-Fructose + Manninotriose  (cytosol)

18. rxn03838, EC 3.2.1.22
   H2O + Manninotriose → Galactose + Melibiose  (cytosol)

Subsystem: Galactose metabolism